One subsystem of Generated by homology with MetaCyc database (JunGeng/Microbiota-D3), a genome-scale metabolic model of Bifidobacterium adolescentis ATCC 15703: 7 reactions and 7 genes.

- acetyl-CoA + oxaloacetate + H2O → citrate + CoA + H+ in the system. citrate synthase (EC 2.3.3.16, 2.3.3.1), encoded by BAD_RS02445 [WP_011742919.1]. Rhea 16846; KEGG R00351.
- citrate ⇌ cis-aconitate + H2O in the system. citrate hydro-lyase;citrate dehydratase;citrate hydro-lyase (cis-aconitate-forming);aconitase;aconitate hydratase;Cytoplasmic aconitate hydratase, encoded by acnA [WP_011743408.1]. Rhea 10231; KEGG R01325.
- cis-aconitate + H2O ⇌ D-threo-isocitrate in the system. D-threo-isocitrate hydro-lyase (cis-aconitate-forming);aconitate hydratase;aconitase, encoded by acnA [WP_011743408.1]. Rhea 22147; KEGG R01900.
- NADP+ + D-threo-isocitrate ⇌ 2-oxoglutarate + CO2 + NADPH in the system. isocitrate dehydrogenase;NADP-dependent isocitrate dehydrogenase;NADP+-dependent isocitrate dehydrogenase (EC 1.1.1.42), encoded by BAD_RS04140 [WP_003809335.1]. Rhea 19632; KEGG R00267.
- ETR-Quinones + succinate → ETR-Quinols + fumarate in the system. succinate dehydrogenase (quinone) (EC 1.3.5.1), encoded by BAD_RS03160 [WP_011743030.1]. Rhea 40524.
- ATP + hydrogencarbonate + propanoyl-CoA ⇌ ADP + (S)-methylmalonyl-CoA + H+ + phosphate in the system. propionyl-CoA carboxylase;propionyl CoA carboxylase (EC 6.4.1.3), encoded by WP_011742772.1. Rhea 23723; KEGG R01859.
- ATP + CoA + succinate ⇌ ADP + phosphate + succinyl-CoA in the system. succinyl-CoA synthetase (ADP-forming);succinate-CoA ligase;Succinyl-CoA ligase;succinyl-CoA ligase (EC 6.2.1.5), encoded by sucC [WP_011743183.1] or sucD [WP_011743184.1]. Rhea 17664; KEGG R00405.

Subsystem: methylaspartate cycle